A KEGG organism pathway
Organism: Sinorhizobium fredii USDA 257 (Prokaryotes > Bacteria > Alphaproteobacteria > Sinorhizobium)
The steps and any description are KEGG's general ones. This genome's genes are matched to them by orthology.

Reaction sequence 1
Step 1: Nitrate => Nitrite. Nitrite + Acceptor + H2O <=> Nitrate + Reduced acceptor (R00798, EC 1.7.99.-). Catalysed by assimilatory nitrate reductase catalytic subunit: nasA (USDA257_c30800); nitrate reductase (cytochrome): napA (USDA257_c38680); nitrate reductase (cytochrome), electron transfer subunit: napB (USDA257_c38690).
Alternative to step 1: Nitrate => Nitrite. 2 Ferrocytochrome + Nitrate <=> 2 Ferricytochrome + Nitrite + H2O (R03071, EC 1.9.6.1). Catalysed by nitrate reductase (cytochrome): napA.
Step 2: Nitrite => Nitric oxide. Nitric oxide + H2O + Ferricytochrome c <=> Nitrite + Ferrocytochrome c + H+ (R00783, EC 1.7.2.1). Catalysed by nitrite reductase (NO-forming): nirK (USDA257_c38590). Alternatively: Nitric oxide + H2O + Oxidized azurin <=> Nitrite + Reduced azurin + H+ (R00785, EC 1.7.2.1). Catalysed by nitrite reductase (NO-forming): nirK.
Step 3: Nitric oxide => Nitrous oxide. 2 Nitric oxide + 2 Ferrocytochrome c + 2 H+ <=> Nitrous oxide + 2 Ferricytochrome c + H2O (R00294, EC 1.7.2.5). Catalysed by nitric oxide reductase subunit C: norC (USDA257_c38440); nitric oxide reductase subunit B: norB (USDA257_c38450).
Step 4: Nitrous oxide => Nitrogen. Nitrogen + 2 Ferricytochrome c + H2O <=> Nitrous oxide + 2 Ferrocytochrome c + 2 H+ (R02804, EC 1.7.2.4). Catalysed by nitrous-oxide reductase: nosZ (USDA257_c39060).

Further reactions
Nitrite => Ammonia. Ammonia + 3 NAD+ + 2 H2O <=> Nitrite + 3 NADH + 3 H+ (R00787, EC 1.7.1.4). Catalysed by nitrite reductase [NAD(P)H] small subunit: nirD (USDA257_c30810); nitrite reductase [NAD(P)H] large subunit: nasD2 (USDA257_c30820).

The pathway described above: Nitrogen cycle - Sinorhizobium fredii USDA 257
KEGG pathway sfd01310
Class: Pathway map

Modules complete in this genome
Denitrification, nitrate => nitrogen (M00529)
Assimilatory nitrate reduction, nitrate => ammonia (M00531)
